A KEGG organism pathway
Organism: Pseudomonas sp. KU43P (Prokaryotes > Bacteria > other Gammaproteobacteria > Pseudomonas)
Derived from the reference map by orthology, which does not show that the pathway is active here.
Only part of this genome's gene assignments is listed here.

[Reaction sequence 1 (genes listed for only part of it)]
1. L-Aspartate => 4-Phospho-L-aspartate. Reaction R00480.
2. 4-Phospho-L-aspartate => L-Aspartate 4-semialdehyde. L-Aspartate 4-semialdehyde + Orthophosphate + NADP+ <=> 4-Phospho-L-aspartate + NADPH + H+ (R02291, EC 1.2.1.11). Catalysed by aspartate-semialdehyde dehydrogenase: asd (KU43P_38230).
3. L-Aspartate 4-semialdehyde => (2S,4S)-4-Hydroxy-2,3,4,5-tetrahydrodipicolinate. L-Aspartate 4-semialdehyde + Pyruvate <=> (2S,4S)-4-Hydroxy-2,3,4,5-tetrahydrodipicolinate + H2O (R10147, EC 4.3.3.7). Catalysed by 4-hydroxy-tetrahydrodipicolinate synthase: KU43P_28150.
4. (2S,4S)-4-Hydroxy-2,3,4,5-tetrahydrodipicolinate => 2,3,4,5-Tetrahydrodipicolinate. 2,3,4,5-Tetrahydrodipicolinate + NAD+ + H2O <=> (2S,4S)-4-Hydroxy-2,3,4,5-tetrahydrodipicolinate + NADH + H+ (R04198, EC 1.17.1.8). Catalysed by 4-hydroxy-tetrahydrodipicolinate reductase: dapB (KU43P_46420). Alternatively: 2,3,4,5-Tetrahydrodipicolinate + NADP+ + H2O <=> (2S,4S)-4-Hydroxy-2,3,4,5-tetrahydrodipicolinate + NADPH + H+ (R04199, EC 1.17.1.8). Catalysed by 4-hydroxy-tetrahydrodipicolinate reductase: dapB.
5. 2,3,4,5-Tetrahydrodipicolinate => N-Succinyl-2-L-amino-6-oxoheptanedioate. Succinyl-CoA + 2,3,4,5-Tetrahydrodipicolinate + H2O <=> CoA + N-Succinyl-2-L-amino-6-oxoheptanedioate (R04365, EC 2.3.1.117). Catalysed by 2,3,4,5-tetrahydropyridine-2,6-dicarboxylate N-succinyltransferase: dapD (KU43P_11480).
6. N-Succinyl-2-L-amino-6-oxoheptanedioate => N-Succinyl-LL-2,6-diaminoheptanedioate. N-Succinyl-LL-2,6-diaminoheptanedioate + 2-Oxoglutarate <=> N-Succinyl-2-L-amino-6-oxoheptanedioate + L-Glutamate (R04475, EC 2.6.1.17). Catalysed by acetylornithine/N-succinyldiaminopimelate aminotransferase: KU43P_49100.
7. N-Succinyl-LL-2,6-diaminoheptanedioate => LL-2,6-Diaminoheptanedioate. N-Succinyl-LL-2,6-diaminoheptanedioate + H2O <=> Succinate + LL-2,6-Diaminoheptanedioate (R02734, EC 3.5.1.18). Catalysed by succinyl-diaminopimelate desuccinylase: dapE (KU43P_11430).
8. LL-2,6-Diaminoheptanedioate <=> meso-2,6-Diaminoheptanedioate (R02735, EC 5.1.1.7). Catalysed by diaminopimelate epimerase: dapF (KU43P_51150).
9. meso-2,6-Diaminoheptanedioate => L-Lysine. meso-2,6-Diaminoheptanedioate <=> L-Lysine + CO2 (R00451, EC 4.1.1.20). Catalysed by diaminopimelate decarboxylase: lysA (KU43P_51140).

[Reaction sequence 2 (genes listed for only part of it)]
1. Pyruvate => (S)-2-Acetolactate. (S)-2-Acetolactate + CO2 <=> 2 Pyruvate (R00226, EC 2.2.1.6). Catalysed by acetolactate synthase I/II/III large subunit: KU43P_41520; acetolactate synthase I/III small subunit: ilvH (KU43P_45930).
2. (S)-2-Acetolactate <=> 3-Hydroxy-3-methyl-2-oxobutanoic acid (R05071, EC 1.1.1.86). Catalysed by ketol-acid reductoisomerase: ilvC (KU43P_45920).
3. 3-Hydroxy-3-methyl-2-oxobutanoic acid => (R)-2,3-Dihydroxy-3-methylbutanoate. (R)-2,3-Dihydroxy-3-methylbutanoate + NADP+ <=> 3-Hydroxy-3-methyl-2-oxobutanoic acid + NADPH + H+ (R04440, EC 1.1.1.86). Catalysed by ketol-acid reductoisomerase: ilvC.
  Alternative to steps 2-3: (S)-2-Acetolactate => (R)-2,3-Dihydroxy-3-methylbutanoate. (R)-2,3-Dihydroxy-3-methylbutanoate + NADP+ <=> (S)-2-Acetolactate + NADPH + H+ (R04439, EC 1.1.1.86). Catalysed by ketol-acid reductoisomerase: ilvC.
4. (R)-2,3-Dihydroxy-3-methylbutanoate => 3-Methyl-2-oxobutanoic acid. (R)-2,3-Dihydroxy-3-methylbutanoate <=> 3-Methyl-2-oxobutanoic acid + H2O (R04441, EC 4.2.1.9). Catalysed by dihydroxy-acid dehydratase: ilvD (KU43P_02560).
5. 3-Methyl-2-oxobutanoic acid <=> L-Valine. Reaction R01214.
6. New starting compound: 2-Oxobutanoate => (S)-2-Aceto-2-hydroxybutanoate. Pyruvate + 2-Oxobutanoate <=> (S)-2-Aceto-2-hydroxybutanoate + CO2 (R08648, EC 2.2.1.6). Catalysed by acetolactate synthase I/II/III large subunit: KU43P_41520; acetolactate synthase I/III small subunit: ilvH.
7. (S)-2-Aceto-2-hydroxybutanoate <=> (R)-3-Hydroxy-3-methyl-2-oxopentanoate (R05069, EC 1.1.1.86). Catalysed by ketol-acid reductoisomerase: ilvC.
8. (R)-3-Hydroxy-3-methyl-2-oxopentanoate => (R)-2,3-Dihydroxy-3-methylpentanoate. (R)-2,3-Dihydroxy-3-methylpentanoate + NADP+ <=> (R)-3-Hydroxy-3-methyl-2-oxopentanoate + NADPH + H+ (R05068, EC 1.1.1.86). Catalysed by ketol-acid reductoisomerase: ilvC.
9. (R)-2,3-Dihydroxy-3-methylpentanoate => (S)-3-Methyl-2-oxopentanoic acid. (R)-2,3-Dihydroxy-3-methylpentanoate <=> (S)-3-Methyl-2-oxopentanoic acid + H2O (R05070, EC 4.2.1.9). Catalysed by dihydroxy-acid dehydratase: ilvD.
10. (S)-3-Methyl-2-oxopentanoic acid <=> L-Isoleucine. Reaction R02199.

[Reaction sequence 3]
1. Phosphoenolpyruvate + D-Erythrose 4-phosphate => 2-Dehydro-3-deoxy-D-arabino-heptonate 7-phosphate. Phosphoenolpyruvate + D-Erythrose 4-phosphate + H2O <=> 2-Dehydro-3-deoxy-D-arabino-heptonate 7-phosphate + Orthophosphate (R01826, EC 2.5.1.54). Catalysed by 3-deoxy-7-phosphoheptulonate synthase: KU43P_36070.
2. 2-Dehydro-3-deoxy-D-arabino-heptonate 7-phosphate => 3-Dehydroquinate. 2-Dehydro-3-deoxy-D-arabino-heptonate 7-phosphate <=> 3-Dehydroquinate + Orthophosphate (R03083, EC 4.2.3.4). Catalysed by 3-dehydroquinate synthase: aroB (KU43P_03080).
3. 3-Dehydroquinate => 3-Dehydroshikimate. 3-Dehydroquinate <=> 3-Dehydroshikimate + H2O (R03084, EC 4.2.1.10). Catalysed by 3-dehydroquinate dehydratase II: aroQ (KU43P_06010), aroQ2 (KU43P_32440).
4. 3-Dehydroshikimate => Shikimate. Shikimate + NADP+ <=> 3-Dehydroshikimate + NADPH + H+ (R02413, EC 1.1.1.25). Catalysed by shikimate dehydrogenase: aroE_1 (KU43P_00310), aroE_3 (KU43P_32710).
5. Shikimate => Shikimate 3-phosphate. ATP + Shikimate <=> ADP + Shikimate 3-phosphate (R02412, EC 2.7.1.71). Catalysed by shikimate kinase: aroK (KU43P_03070).
6. Shikimate 3-phosphate => 5-O-(1-Carboxyvinyl)-3-phosphoshikimate. Phosphoenolpyruvate + Shikimate 3-phosphate <=> Orthophosphate + 5-O-(1-Carboxyvinyl)-3-phosphoshikimate (R03460, EC 2.5.1.19). Catalysed by cyclohexadieny/prephenate dehydrogenase / 3-phosphoshikimate 1-carboxyvinyltransferase: aroA (KU43P_39700).
7. 5-O-(1-Carboxyvinyl)-3-phosphoshikimate => Chorismate. 5-O-(1-Carboxyvinyl)-3-phosphoshikimate <=> Chorismate + Orthophosphate (R01714, EC 4.2.3.5). Catalysed by chorismate synthase: aroC (KU43P_39230).

[Reaction sequence 4 (genes listed for only part of it)]
1. 5-Phospho-alpha-D-ribose 1-diphosphate => 1-(5-Phospho-D-ribosyl)-ATP. 1-(5-Phospho-D-ribosyl)-ATP + Diphosphate <=> ATP + 5-Phospho-alpha-D-ribose 1-diphosphate (R01071, EC 2.4.2.17). Catalysed by ATP phosphoribosyltransferase: hisG (KU43P_09970); ATP phosphoribosyltransferase regulatory subunit: hisZ (KU43P_05200).
2. 1-(5-Phospho-D-ribosyl)-ATP => Phosphoribosyl-AMP. 1-(5-Phospho-D-ribosyl)-ATP + H2O <=> Phosphoribosyl-AMP + Diphosphate (R04035, EC 3.6.1.31). Catalysed by phosphoribosyl-ATP pyrophosphohydrolase: hisE (KU43P_03900).
3. Phosphoribosyl-AMP => 5-(5-Phospho-D-ribosylaminoformimino)-1-(5-phosphoribosyl)-imidazole-4-carboxamide. Phosphoribosyl-AMP + H2O <=> 5-(5-Phospho-D-ribosylaminoformimino)-1-(5-phosphoribosyl)-imidazole-4-carboxamide (R04037, EC 3.5.4.19). Catalysed by phosphoribosyl-AMP cyclohydrolase: hisI (KU43P_03910).
4. 5-(5-Phospho-D-ribosylaminoformimino)-1-(5-phosphoribosyl)-imidazole-4-carboxamide <=> N-(5'-Phospho-D-1'-ribulosylformimino)-5-amino-1-(5''-phospho-D-ribosyl)-4-imidazolecarboxamide (R04640, EC 5.3.1.16). Catalysed by phosphoribosylformimino-5-aminoimidazole carboxamide ribotide isomerase: hisA (KU43P_49880).
5. N-(5'-Phospho-D-1'-ribulosylformimino)-5-amino-1-(5''-phospho-D-ribosyl)-4-imidazolecarboxamide => D-erythro-1-(Imidazol-4-yl)glycerol 3-phosphate. N-(5'-Phospho-D-1'-ribulosylformimino)-5-amino-1-(5''-phospho-D-ribosyl)-4-imidazolecarboxamide + L-Glutamine <=> D-erythro-1-(Imidazol-4-yl)glycerol 3-phosphate + 1-(5'-Phosphoribosyl)-5-amino-4-imidazolecarboxamide + L-Glutamate (R04558, EC 4.3.2.10). Catalysed by imidazole glycerol-phosphate synthase subunit HisF: hisF2 (KU43P_39530), hisF (KU43P_49870); imidazole glycerol-phosphate synthase subunit HisH: hisH2 (KU43P_39540), hisH1 (KU43P_49900).
6. D-erythro-1-(Imidazol-4-yl)glycerol 3-phosphate => 3-(Imidazol-4-yl)-2-oxopropyl phosphate. D-erythro-1-(Imidazol-4-yl)glycerol 3-phosphate <=> 3-(Imidazol-4-yl)-2-oxopropyl phosphate + H2O (R03457, EC 4.2.1.19). Catalysed by imidazoleglycerol-phosphate dehydratase: hisB (KU43P_49910).
7. 3-(Imidazol-4-yl)-2-oxopropyl phosphate => L-Histidinol phosphate. L-Histidinol phosphate + 2-Oxoglutarate <=> 3-(Imidazol-4-yl)-2-oxopropyl phosphate + L-Glutamate (R03243, EC 2.6.1.9). Catalysed by histidinol-phosphate aminotransferase: hisC (KU43P_09990).
8. L-Histidinol phosphate => L-Histidinol. Reaction R03013.
9. L-Histidinol => L-Histidinal. L-Histidinol + NAD+ <=> L-Histidinal + NADH + H+ (R03012, EC 1.1.1.23). Catalysed by histidinol dehydrogenase: hisD (KU43P_09980).
10. L-Histidinal => L-Histidine. L-Histidinal + H2O + NAD+ <=> L-Histidine + NADH + H+ (R01163, EC 1.1.1.23). Catalysed by histidinol dehydrogenase: hisD.

[Reaction sequence 5 (genes listed for only part of it)]
1. Chorismate => Anthranilate. Chorismate + Ammonia <=> Anthranilate + Pyruvate + H2O (R00985, EC 4.1.3.27). Catalysed by anthranilate synthase component I: trpE (KU43P_48670); anthranilate synthase component II: trpG (KU43P_48650). Alternatively: Chorismate + L-Glutamine <=> Anthranilate + Pyruvate + L-Glutamate (R00986, EC 4.1.3.27). Catalysed by anthranilate synthase component I: trpE; anthranilate synthase component II: trpG.
2. Anthranilate => N-(5-Phospho-D-ribosyl)anthranilate. Reaction R01073.
3. N-(5-Phospho-D-ribosyl)anthranilate <=> 1-(2-Carboxyphenylamino)-1-deoxy-D-ribulose 5-phosphate (R03509, EC 5.3.1.24). Catalysed by phosphoribosylanthranilate isomerase: trpF (KU43P_38180).
4. 1-(2-Carboxyphenylamino)-1-deoxy-D-ribulose 5-phosphate => Indoleglycerol phosphate. 1-(2-Carboxyphenylamino)-1-deoxy-D-ribulose 5-phosphate <=> Indoleglycerol phosphate + CO2 + H2O (R03508, EC 4.1.1.48). Catalysed by indole-3-glycerol phosphate synthase: trpC (KU43P_48630).
5. Indoleglycerol phosphate => L-Tryptophan. L-Serine + Indoleglycerol phosphate <=> L-Tryptophan + D-Glyceraldehyde 3-phosphate + H2O (R02722, EC 4.2.1.20). Catalysed by tryptophan synthase alpha chain: trpA (KU43P_00380).

[Reaction sequence 6]
1. L-Glutamate => N-Acetyl-L-glutamate. Acetyl-CoA + L-Glutamate <=> CoA + N-Acetyl-L-glutamate (R00259, EC 2.3.1.1). Catalysed by glutamate N-acetyltransferase / amino-acid N-acetyltransferase: argJ (KU43P_43930); amino-acid N-acetyltransferase: argA (KU43P_01950).
2. N-Acetyl-L-glutamate => N-Acetyl-L-glutamate 5-phosphate. ATP + N-Acetyl-L-glutamate <=> ADP + N-Acetyl-L-glutamate 5-phosphate (R02649, EC 2.7.2.8). Catalysed by acetylglutamate kinase: argB (KU43P_51700).
3. N-Acetyl-L-glutamate 5-phosphate => N-Acetyl-L-glutamate 5-semialdehyde. N-Acetyl-L-glutamate 5-semialdehyde + Orthophosphate + NADP+ <=> N-Acetyl-L-glutamate 5-phosphate + NADPH + H+ (R03443, EC 1.2.1.38). Catalysed by N-acetyl-gamma-glutamyl-phosphate reductase: argC_1 (KU43P_31180), argC_2 (KU43P_48530).
4. N-Acetyl-L-glutamate 5-semialdehyde => N-Acetylornithine. N-Acetylornithine + 2-Oxoglutarate <=> N-Acetyl-L-glutamate 5-semialdehyde + L-Glutamate (R02283, EC 2.6.1.11). Catalysed by acetylornithine/N-succinyldiaminopimelate aminotransferase: KU43P_49100.
5. N-Acetylornithine => L-Ornithine. N-Acetylornithine + L-Glutamate <=> L-Ornithine + N-Acetyl-L-glutamate (R02282, EC 2.3.1.35). Catalysed by glutamate N-acetyltransferase / amino-acid N-acetyltransferase: argJ.

[Reaction sequence 7 (genes listed for only part of it)]
1. Glycerone phosphate <=> D-Glyceraldehyde 3-phosphate. D-Glyceraldehyde 3-phosphate <=> Glycerone phosphate (R01015, EC 5.3.1.1). Catalysed by triosephosphate isomerase (TIM): tpiA (KU43P_46320).
2. D-Glyceraldehyde 3-phosphate <=> 3-Phospho-D-glyceroyl phosphate. D-Glyceraldehyde 3-phosphate + Orthophosphate + NAD+ <=> 3-Phospho-D-glyceroyl phosphate + NADH + H+ (R01061, EC 1.2.1.12). Catalysed by glyceraldehyde 3-phosphate dehydrogenase (phosphorylating): gap-1 (KU43P_10350), KU43P_37020.
3. 3-Phospho-D-glyceroyl phosphate <=> 3-Phospho-D-glycerate. ATP + 3-Phospho-D-glycerate <=> ADP + 3-Phospho-D-glyceroyl phosphate (R01512, EC 2.7.2.3). Catalysed by phosphoglycerate kinase: pgk (KU43P_04450).
4. 3-Phospho-D-glycerate <=> 2-Phospho-D-glycerate. 2-Phospho-D-glycerate <=> 3-Phospho-D-glycerate (R01518, EC 5.4.2.12). Catalysed by 2,3-bisphosphoglycerate-independent phosphoglycerate mutase: gpmI (KU43P_03440).
5. 2-Phospho-D-glycerate <=> Phosphoenolpyruvate. 2-Phospho-D-glycerate <=> Phosphoenolpyruvate + H2O (R00658, EC 4.2.1.11). Catalysed by enolase 1/2/3: eno (KU43P_11740).
6. Phosphoenolpyruvate => Pyruvate. Reaction R00200.

[Reaction sequence 8]
1. D-Fructose 6-phosphate + D-Glyceraldehyde 3-phosphate <=> D-Erythrose 4-phosphate + D-Xylulose 5-phosphate (R01067, EC 2.2.1.1). Catalysed by transketolase: tktA (KU43P_04430).
2. D-Erythrose 4-phosphate + D-Fructose 6-phosphate <=> Sedoheptulose 7-phosphate + D-Glyceraldehyde 3-phosphate. Sedoheptulose 7-phosphate + D-Glyceraldehyde 3-phosphate <=> D-Erythrose 4-phosphate + D-Fructose 6-phosphate (R08575, EC 2.2.1.2). Catalysed by transaldolase: tal (KU43P_36840).
3. Sedoheptulose 7-phosphate + D-Glyceraldehyde 3-phosphate <=> D-Ribose 5-phosphate + D-Xylulose 5-phosphate (R01641, EC 2.2.1.1). Catalysed by transketolase: tktA.
4. D-Xylulose 5-phosphate <=> D-Ribulose 5-phosphate. D-Ribulose 5-phosphate <=> D-Xylulose 5-phosphate (R01529, EC 5.1.3.1). Catalysed by ribulose-phosphate 3-epimerase: rpe (KU43P_48690).
5. D-Ribulose 5-phosphate <=> D-Ribose 5-phosphate. D-Ribose 5-phosphate <=> D-Ribulose 5-phosphate (R01056, EC 5.3.1.6). Catalysed by ribose 5-phosphate isomerase A: rpiA (KU43P_02340).

[Reaction sequence 9]
1. 3-Phospho-D-glycerate <=> 3-Phosphonooxypyruvate. 3-Phospho-D-glycerate + NAD+ <=> 3-Phosphonooxypyruvate + NADH + H+ (R01513, EC 1.1.1.95). Catalysed by D-3-phosphoglycerate dehydrogenase / 2-oxoglutarate reductase: KU43P_02290.
2. 3-Phosphonooxypyruvate <=> O-Phospho-L-serine. O-Phospho-L-serine + 2-Oxoglutarate <=> 3-Phosphonooxypyruvate + L-Glutamate (R04173, EC 2.6.1.52). Catalysed by phosphoserine aminotransferase: serC (KU43P_39720).
3. O-Phospho-L-serine => L-Serine. O-Phospho-L-serine + H2O <=> L-Serine + Orthophosphate (R00582, EC 3.1.3.3). Catalysed by phosphoserine phosphatase: KU43P_04990.

[Reaction sequence 10]
1. Carbamoyl phosphate + L-Ornithine => L-Citrulline. Carbamoyl phosphate + L-Ornithine <=> Orthophosphate + L-Citrulline (R01398, EC 2.1.3.3). Catalysed by ornithine carbamoyltransferase: arcB_1 (KU43P_10260), argF (KU43P_42230).
2. L-Citrulline + L-Aspartate => N-(L-Arginino)succinate. ATP + L-Citrulline + L-Aspartate <=> AMP + Diphosphate + N-(L-Arginino)succinate (R01954, EC 6.3.4.5). Catalysed by argininosuccinate synthase: argG (KU43P_42140).
3. N-(L-Arginino)succinate => L-Arginine + Fumarate. N-(L-Arginino)succinate <=> Fumarate + L-Arginine (R01086, EC 4.3.2.1). Catalysed by argininosuccinate lyase: argH (KU43P_51050).

[Reaction sequence 11 (genes listed for only part of it)]
1. Oxaloacetate + Acetyl-CoA => Citrate. Citrate + CoA <=> Acetyl-CoA + H2O + Oxaloacetate (R00351, EC 2.3.3.1, 2.3.3.5). Catalysed by citrate synthase: gltA (KU43P_17320); 2-methylcitrate synthase: prpC (KU43P_35960).
2. Citrate => Isocitrate. Citrate <=> cis-Aconitate + H2O (R01325, EC 4.2.1.3). Catalysed by aconitate hydratase 2 / 2-methylisocitrate dehydratase: acnB (KU43P_35920); aconitate hydratase A / 2-methylisocitrate dehydratase: acnA (KU43P_37400). Then: Isocitrate <=> cis-Aconitate + H2O (R01900, EC 4.2.1.3). Catalysed by aconitate hydratase 2 / 2-methylisocitrate dehydratase: acnB; aconitate hydratase A / 2-methylisocitrate dehydratase: acnA. Alternatively: Citrate <=> Isocitrate (R01324, EC 4.2.1.3). Catalysed by aconitate hydratase 2 / 2-methylisocitrate dehydratase: acnB; aconitate hydratase A / 2-methylisocitrate dehydratase: acnA.
3. Isocitrate => 2-Oxoglutarate. Reaction R01899 then R00268 or R00267 or R00709.

[Reaction sequence 12 (genes listed for only part of it)]
1. L-Glutamate => L-Glutamyl 5-phosphate. ATP + L-Glutamate <=> ADP + L-Glutamyl 5-phosphate (R00239, EC 2.7.2.11). Catalysed by glutamate 5-kinase: proB (KU43P_07500).
2. L-Glutamyl 5-phosphate => L-Glutamate 5-semialdehyde. L-Glutamate 5-semialdehyde + Orthophosphate + NADP+ <=> L-Glutamyl 5-phosphate + NADPH + H+ (R03313, EC 1.2.1.41). Catalysed by glutamate-5-semialdehyde dehydrogenase: proA (KU43P_47280).
3. L-Glutamate 5-semialdehyde => (S)-1-Pyrroline-5-carboxylate. L-Glutamate 5-semialdehyde <=> (S)-1-Pyrroline-5-carboxylate + H2O (R03314). Non-enzymatic.
4. (S)-1-Pyrroline-5-carboxylate => L-Proline. Reaction R01251.

[Reaction sequence 13 (genes listed for only part of it)]
1. Pyruvate => (R)-2-Methylmalate. Reaction R07399.
2. (R)-2-Methylmalate => 2-Methylmaleate. (R)-2-Methylmalate <=> 2-Methylmaleate + H2O (R03896, EC 4.2.1.35). Catalysed by 3-isopropylmalate/(R)-2-methylmalate dehydratase large subunit: leuC (KU43P_38270); 3-isopropylmalate/(R)-2-methylmalate dehydratase small subunit: leuD (KU43P_38260).
3. 2-Methylmaleate => D-erythro-3-Methylmalate. 2-Methylmaleate + H2O <=> D-erythro-3-Methylmalate (R03898, EC 4.2.1.35). Catalysed by 3-isopropylmalate/(R)-2-methylmalate dehydratase large subunit: leuC; 3-isopropylmalate/(R)-2-methylmalate dehydratase small subunit: leuD.
4. D-erythro-3-Methylmalate => 2-Oxobutanoate. 2-Oxobutanoate + CO2 + NADH + H+ <=> D-erythro-3-Methylmalate + NAD+ (R00994, EC 1.1.1.85). Catalysed by 3-isopropylmalate dehydrogenase: leuB (KU43P_38240).

[Further reactions]
  L-Homoserine => O-Succinyl-L-homoserine. Succinyl-CoA + L-Homoserine <=> CoA + O-Succinyl-L-homoserine (R01777, EC 2.3.1.46). Catalysed by homoserine O-acetyltransferase/O-succinyltransferase: metX (KU43P_02880).
  L-Homoserine => O-Phospho-L-homoserine. ATP + L-Homoserine <=> ADP + O-Phospho-L-homoserine (R01771, EC 2.7.1.39). Catalysed by homoserine kinase type II: thrB (KU43P_00790).
  L-Homocysteine => L-Methionine. 5-Methyltetrahydrofolate + L-Homocysteine <=> Tetrahydrofolate + L-Methionine (R00946, EC 2.1.1.13). Catalysed by 5-methyltetrahydrofolate--homocysteine methyltransferase: metH (KU43P_20060).
  L-Homocysteine => L-Methionine. 5-Methyltetrahydropteroyltri-L-glutamate + L-Homocysteine <=> Tetrahydropteroyltri-L-glutamate + L-Methionine (R04405, EC 2.1.1.14). Catalysed by 5-methyltetrahydropteroyltriglutamate--homocysteine methyltransferase: metE_1 (KU43P_52500), metE_2 (KU43P_52710).
  L-Threonine => 2-Oxobutanoate. L-Threonine <=> 2-Oxobutanoate + Ammonia (R00996, EC 4.3.1.19). Catalysed by threonine dehydratase: KU43P_07720.
  L-Methionine => S-Adenosyl-L-methionine. Orthophosphate + Diphosphate + S-Adenosyl-L-methionine <=> ATP + L-Methionine + H2O (R00177, EC 2.5.1.6). Catalysed by S-adenosylmethionine synthetase: metK (KU43P_04410).
  S-Adenosyl-L-homocysteine => S-Ribosyl-L-homocysteine. S-Adenosyl-L-homocysteine + H2O <=> S-Ribosyl-L-homocysteine + Adenine (R00194, EC 3.2.2.9). Catalysed by adenosylhomocysteine nucleosidase: mtnN (KU43P_26230).
  L-Cystathionine => L-Cysteine. L-Cystathionine + H2O <=> L-Cysteine + Ammonia + 2-Oxobutanoate (R01001, EC 4.4.1.1). Catalysed by cystathionine gamma-lyase: metB (KU43P_13430).
  D-Fructose 1,6-bisphosphate <=> D-Glyceraldehyde 3-phosphate. D-Fructose 1,6-bisphosphate <=> Glycerone phosphate + D-Glyceraldehyde 3-phosphate (R01068, EC 4.1.2.13). Catalysed by fructose-bisphosphate aldolase, class II: fba (KU43P_04480).
  Phenylpyruvate => L-Phenylalanine. L-Phenylalanine + 2-Oxoglutarate <=> Phenylpyruvate + L-Glutamate (R00694, EC 2.6.1.9). Catalysed by histidinol-phosphate aminotransferase: hisC.
  Prephenate => 3-(4-Hydroxyphenyl)pyruvate. Prephenate + NAD+ <=> 3-(4-Hydroxyphenyl)pyruvate + CO2 + NADH + H+ (R01728, EC 1.3.1.12). Catalysed by cyclohexadieny/prephenate dehydrogenase / 3-phosphoshikimate 1-carboxyvinyltransferase: aroA.
  3-(4-Hydroxyphenyl)pyruvate => L-Tyrosine. L-Tyrosine + 2-Oxoglutarate <=> 3-(4-Hydroxyphenyl)pyruvate + L-Glutamate (R00734, EC 2.6.1.9). Catalysed by histidinol-phosphate aminotransferase: hisC.
  L-Arogenate => L-Tyrosine. L-Arogenate + NAD+ <=> L-Tyrosine + CO2 + NADH + H+ (R00732, EC 1.3.1.43). Catalysed by cyclohexadieny/prephenate dehydrogenase / 3-phosphoshikimate 1-carboxyvinyltransferase: aroA.
  O-Acetyl-L-serine + Hydrogen sulfide => L-Cysteine. O-Acetyl-L-serine + Hydrogen sulfide <=> L-Cysteine + Acetate (R00897, EC 2.5.1.47). Catalysed by cysteine synthase: cysK (KU43P_13790).
  D-Ribose 5-phosphate => 5-Phospho-alpha-D-ribose 1-diphosphate. ATP + D-Ribose 5-phosphate <=> AMP + 5-Phospho-alpha-D-ribose 1-diphosphate (R01049, EC 2.7.6.1). Catalysed by ribose-phosphate pyrophosphokinase: prs (KU43P_07870).
  L-Aspartate 4-semialdehyde => L-2,4-Diaminobutanoate. L-Glutamate + L-Aspartate 4-semialdehyde <=> 2-Oxoglutarate + L-2,4-Diaminobutanoate (R06977, EC 2.6.1.76). Catalysed by diaminobutyrate-2-oxoglutarate transaminase: pvdH (KU43P_16940).
  Pyruvate => Oxaloacetate. ATP + Pyruvate + HCO3- <=> ADP + Orthophosphate + Oxaloacetate (R00344, EC 6.4.1.1). Catalysed by pyruvate carboxylase subunit B: oadA (KU43P_52260).
  3-Methyl-2-oxobutanoic acid => alpha-Isopropylmalate. alpha-Isopropylmalate + CoA <=> Acetyl-CoA + 3-Methyl-2-oxobutanoic acid + H2O (R01213, EC 2.3.3.13). Catalysed by 2-isopropylmalate synthase: leuA (KU43P_10510).
  alpha-Isopropylmalate => (2R,3S)-3-Isopropylmalate. (2R,3S)-3-Isopropylmalate <=> alpha-Isopropylmalate (R10170, EC 4.2.1.33). Catalysed by 3-isopropylmalate/(R)-2-methylmalate dehydratase large subunit: leuC; 3-isopropylmalate/(R)-2-methylmalate dehydratase small subunit: leuD.
  (2R,3S)-3-Isopropylmalate => 4-Methyl-2-oxopentanoate. (2R,3S)-3-Isopropylmalate + NAD+ <=> 4-Methyl-2-oxopentanoate + CO2 + NADH + H+ (R10052, EC 1.1.1.85). Catalysed by 3-isopropylmalate dehydrogenase: leuB.
  L-Aspartate => L-Asparagine. ATP + L-Aspartate + L-Glutamine + H2O <=> AMP + Diphosphate + L-Asparagine + L-Glutamate (R00578, EC 6.3.5.4). Catalysed by asparagine synthase (glutamine-hydrolysing): phzH (KU43P_26440), asnB (KU43P_39900).
  L-Glutamate => L-Glutamine. ATP + L-Glutamate + Ammonia <=> ADP + Orthophosphate + L-Glutamine (R00253, EC 6.3.1.2). Catalysed by glutamine synthetase: glnA-1 (KU43P_03530), KU43P_22710.
  L-Glutamine => L-Glutamate. 2 L-Glutamate + NADP+ <=> L-Glutamine + 2-Oxoglutarate + NADPH + H+ (R00114, EC 1.4.1.13). Catalysed by glutamate synthase (NADPH) large chain: gltB (KU43P_03100); glutamate synthase (NADPH) small chain: gltD (KU43P_03110).
  L-Threonine <=> Glycine. L-Threonine <=> Glycine + Acetaldehyde (R00751, EC 4.1.2.48). Catalysed by threonine aldolase: ltaE (KU43P_49610).
  Glycine <=> L-Serine. 5,10-Methylenetetrahydrofolate + Glycine + H2O <=> Tetrahydrofolate + L-Serine (R00945, EC 2.1.2.1). Catalysed by glycine hydroxymethyltransferase: glyA2_1 (KU43P_07110), glyA2_2 (KU43P_49600).
  L-Serine => Pyruvate. L-Serine <=> Pyruvate + Ammonia (R00220, EC 4.3.1.17, 4.3.1.19). Catalysed by L-serine dehydratase: sdaA (KU43P_10170), sdaB_1 (KU43P_24440), sdaB_2 (KU43P_49830); threonine dehydratase: KU43P_07720.
  O-Phospho-L-serine => L-Cysteine. O-Phospho-L-serine + Hydrogen sulfide <=> L-Cysteine + Orthophosphate (R07274, EC 2.5.1.47). Catalysed by cysteine synthase: cysK.
  L-Phenylalanine => L-Tyrosine. Tetrahydrobiopterin + L-Phenylalanine + Oxygen <=> Dihydrobiopterin + L-Tyrosine + H2O (R01795, EC 1.14.16.1). Catalysed by phenylalanine-4-hydroxylase: phhA (KU43P_14820).
  O-Acetyl-L-serine => S-Sulfo-L-cysteine. O-Acetyl-L-serine + Thiosulfate <=> S-Sulfo-L-cysteine + Acetate (R03132, EC 2.5.1.144). Catalysed by S-sulfo-L-cysteine synthase (O-acetyl-L-serine-dependent): cysM (KU43P_40910).
  L-Histidinol => L-Histidine. L-Histidinol + 2 NAD+ + H2O <=> L-Histidine + 2 NADH + 2 H+ (R01158, EC 1.1.1.23). Catalysed by histidinol dehydrogenase: hisD.

Name of this pathway: Biosynthesis of amino acids - Pseudomonas sp. KU43P
KEGG pathway pskp01230
Class: Pathway map

[Modules complete in this genome]
  Valine/isoleucine biosynthesis, pyruvate => valine / 2-oxobutanoate => isoleucine (M00019)
  Serine biosynthesis, glycerate-3P => serine (M00020)
  Cysteine biosynthesis, serine => cysteine (M00021)
  Shikimate pathway, phosphoenolpyruvate + erythrose-4P => chorismate (M00022)
  Tryptophan biosynthesis, chorismate => tryptophan (M00023)
  Histidine biosynthesis, PRPP => histidine (M00026)
  Ornithine biosynthesis, glutamate => ornithine (M00028)
  Citrate cycle, first carbon oxidation, oxaloacetate => 2-oxoglutarate (M00010)
  Glycolysis, core module involving three-carbon compounds (M00002)
  PRPP biosynthesis, ribose-5P => PRPP (M00005)
  Pentose phosphate pathway, non-oxidative phase, fructose-6P => ribose-5P (M00007)
  Proline biosynthesis, glutamate => proline (M00015)
  Lysine biosynthesis, succinyl-DAP pathway, aspartate => lysine (M00016)
  Isoleucine biosynthesis, threonine => 2-oxobutanoate => isoleucine (M00570)
  Leucine biosynthesis, 2-oxoisovalerate => 2-oxoisocaproate (M00432)
  Arginine biosynthesis, ornithine => arginine (M00844)
